Oxidative Phosphorylation in Bacillus subtilis subsp. subtilis str. 168
Subsystem of iBsu1147 (felipeg210303/GEMcompare), a genome-scale metabolic model of Bacillus subtilis subsp. subtilis str. 168. It holds 4 reactions and 18 genes.
The model file names no subsystems; reactions are grouped by the subsystem or pathway that their identifiers have in BiGG, VMH, KEGG or MetaCyc, so a group may be only a fragment of its pathway.

1. Manganese-dependent inorganic pyrophosphatase (EC 3.6.1.1);Inorganic pyrophospatase PpaX(BSU34970) (PPAm)
   H2O + Pyrophosphate → 2 H+ + 2 Orthophosphate  (cytosol)
   Genes: ppaC or ppaX

2. Thioredoxin reductase (EC 1.8.1.9);thioredoxin reductase (NADPH)(BSU03270) (TRDR)
   H+ + NADPH + Oxidized thioredoxin ⇌ NADP+ + Reduced thioredoxin  (cytosol)
   Genes: (trxB and trxBB) or (ffoR and trxBB)

3. Nitrite reductase [NAD(P)H] small subunit (EC 1.7.1.4);Nitrite reductase [NAD(P)H] large subunit (EC 1.7.1.4)(BSU03300);Assimilatory nitrate reductase large subunit (EC:1.7.99.4)(BSU03310);Nitrite reductase [NAD(P)H] large subunit (EC 1.7.1.4)(BSU03320) (NTRIR2x)
   5 H+ + 3 NADH + Nitrite → 2 H2O + 3 NAD+ + NH3  (cytosol)
   Genes: nasE and nasD and nasC and nasB

4. ATP synthase beta chain (EC 3.6.3.14);ATP synthase alpha chain (EC 3.6.3.14)(BSU36830);ATP synthase epsilon chain (EC 3.6.3.14)(BSU36800);ATP synthase gamma chain (EC 3.6.3.14)(BSU36820);ATP synthase delta chain (EC 3.6.3.14)(BSU36840);ATP synthase B chain (EC 3.6.3.14)(BSU36850);ATP synthase C chain (EC 3.6.3.14)(BSU36860);ATP synthase A chain (EC 3.6.3.14)(BSU36870);ATP synthase protein I(BSU36880) (ATPS4r)
   ADP [cytosol] + 4 H+, extracellular [extracellular space] + Orthophosphate [cytosol] → ATP [cytosol] + H2O [cytosol] + 3 H+ [cytosol]
   Genes: atpC and atpD and atpG and atpA and atpH and atpF and atpE and atpB and atpI

Genes: ppaC, ppaX, trxB, trxBB, ffoR, nasE, nasD, nasC, nasB, atpC, atpD, atpG, atpA, atpH, atpF, atpE, atpB, atpI